# Cardiolipin Biosynthesis CL(10:0/16:1(9Z)/23:1(9Z)/23:1(9Z)) (PW005614)

Organism: Saccharomyces cerevisiae S288C
Source: YMDB

## Reactions of these enzymes among the pathway's metabolites
1. PA(10:0/16:1(9Z)) + Hydrogen Ion + Cytidine triphosphate => Pyrophosphate + CDP-DG(10:0/16:1(9Z)); enzyme: Phosphatidate cytidylyltransferase (CDS1), Phosphatidate cytidylyltransferase, mitochondrial (TAM41)
2. CDP-DG(10:0/16:1(9Z)) + Glycerol 3-phosphate => PGP(16:0/16:0) + Hydrogen Ion + Cytidine monophosphate; enzyme: CDP-diacylglycerol--glycerol-3-phosphate 3-phosphatidyltransferase (PGS1)
3. PGP(16:0/16:0) + water => phosphate + PG(16:0/16:0); enzyme: Phosphatidylglycerophosphatase GEP4, mitochondrial (GEP4)
4. PG(16:0/16:0) + CDP-DG(23:1(9Z)/23:1(9Z)) => Cytidine monophosphate + Hydrogen Ion + CL(10:0/16:1(9Z)/23:1(9Z)/23:1(9Z)); enzyme: Cardiolipin synthase (CRD1)
5. CL(10:0/16:1(9Z)/23:1(9Z)/23:1(9Z)) => 1-MLCL(0:0/16:0/16:0/16:0); enzyme: Cld1p (N1P9W4)
6. 2-MLCL(16:0/16:0/16:0/0:0) => CL(10:0/16:1(9Z)/23:1(9Z)/23:1(9Z)); enzyme: Taz1p (N1NWI7)

## Proteins
Probable 1-acyl-sn-glycerol-3-phosphate acyltransferase (SLC1, YDL052C, P33333); Glycerol-3-phosphate O-acyltransferase 1 (GPT1, YBL011W, P32784); Glycerol-3-phosphate O-acyltransferase 2 (GPT2, YKR067W, P36148); Lysophospholipid acyltransferase (ALE1, YOR175C, Q08548); CDP-diacylglycerol--glycerol-3-phosphate 3-phosphatidyltransferase (PGS1, YCL004W, P25578); Phosphatidate cytidylyltransferase (CDS1, YBR029C, P38221); Cardiolipin synthase (CRD1, YDL142C, Q07560); Lipase 5 (TGL5, YOR081C, Q12043); Lipase 4 (TGL4, YKR089C, P36165); Phosphatidylglycerophosphatase GEP4, mitochondrial (GEP4, YHR100C, P38812); Taz1p (N1NWI7); Cld1p (N1P9W4); Mitochondrial distribution and morphology protein 35 (MDM35, YKL053C-A, O60200); Mitochondrial distribution and morphology protein 10 (MDM10, YAL010C, P18409); Maintenance of mitochondrial morphology protein 1 (MMM1, YLL006W, P41800); Mitochondrial distribution and morphology protein 34 (MDM34, YGL219C, P53083); Phosphatidate cytidylyltransferase, mitochondrial (TAM41, YGR046W, P53230); Protein UPS1, mitochondrial (UPS1, YLR193C, Q05776); Lysophosphatidic acid:oleoyl-CoA acyltransferase 1 (LOA1, YPR139C, Q06508); Mitochondrial distribution and morphology protein 12 (MDM12, YOL009C, Q92328)

## Metabolites
Coenzyme A; Glycerol 3-phosphate; Pyrophosphate; LPA(16:0/0:0); Cytidine triphosphate; Palmityl-CoA; Dihydroxyacetone phosphate; Cytidine monophosphate; NADPH; NADP; hexadec-2-enoyl-CoA; palmitoyl-CoA; hydron; water; phosphate; PA(16:0/16:1(9Z)); CL(10:0/16:1(9Z)/23:1(9Z)/23:1(9Z)); 1-MLCL(0:0/16:0/16:0/16:0); 2-MLCL(16:0/16:0/16:0/0:0); CDP-DG(10:0/16:1(9Z)); CDP-DG(23:1(9Z)/23:1(9Z)); PA(10:0/16:1(9Z)); PGP(16:0/16:0); PG(16:0/16:0); Glycerone phosphate